MetaCyc:4-amino-2-methyl-5-diphosphomethylpyrimidine biosynthesis I in an organism or community that the file does not name
Subsystem of Model Exported from COBRA Toolbox (emilpaulitz/PCM), a genome-scale metabolic model of an organism or community that the file does not name. It holds 3 reactions and 1 gene.

- 5-Aminoimidazole ribonucleotide + S-Adenosylmethionine + 1.45132 prot_O82392 => Formate + L-Methionine + H+, proton + CO + 4-Amino-2-methyl-5-(phosphooxymethyl)pyrimidine + 5'-Deoxyadenosine in the chloroplast. 5-amino-1-(5-phospho-D-ribosyl)imidazole formate-lyase (decarboxylating, 4-amino-2-methyl-5-phosphomethylpyrimidine-forming) (EC 4.1.99.17), encoded by At2g29630.
- Formate + L-Methionine + H+, proton + CO + 4-Amino-2-methyl-5-(phosphooxymethyl)pyrimidine + 5'-Deoxyadenosine + 0.991049 prot_O82392 => 5-Aminoimidazole ribonucleotide + S-Adenosylmethionine in the chloroplast. 5-amino-1-(5-phospho-D-ribosyl)imidazole formate-lyase (decarboxylating, 4-amino-2-methyl-5-phosphomethylpyrimidine-forming) (reversible) (EC 4.1.99.17), encoded by At2g29630.
- Adenosine 5-triphosphate + 4-Amino-2-methyl-5-(phosphooxymethyl)pyrimidine + 0.447453 prot_standard => Adenosine 5-diphosphate + 2 H+, proton + 4-Amino-5-hydroxymethyl-2-methylpyrimidine diphosphate in the chloroplast. ATP:4-amino-2-methyl-5-phosphomethylpyrimidine phosphotransferase (EC 2.7.4.7), no gene assigned. Imported from aragem model, gpr from Uniprot